2702.94 (emmamglass/bacterialvaginosis_interactions): Porphyrin and chlorophyll metabolism
Organism: Gardnerella vaginalis
8 reactions and 8 genes.
The model file names no subsystems; reactions are grouped by the subsystem or pathway that their identifiers have in BiGG, VMH, KEGG or MetaCyc, so a group may be only a fragment of its pathway.
Gene identifiers with a prefix, such as mka:MK0192, appear to be sequence matches in KEGG and can belong to other species.

reaction | equation | compartment | EC | gene rule | PMID
Magnesium-protoporphyrin IX chelatase | Mg + Protoporphyrin + H2O + ATP <=> Mg-protoporphyrin IX + ADP + Phosphate + 3 H+ | cytosol | 6.6.1.1 | mka:MK0192 | -
(S)-4-Amino-5-oxopentanoate 4,5-aminomutase | L-Glutamate1-semialdehyde <=> 5-Aminolevulinate | cytosol | 5.4.3.8 | ckp:ckrop_1905 | -
Ferroxidase, Iron Ii:Oxygen Oxidoreductase | 4 Fe2+ + O2 + 4 H+ <=> 4 fe3 + 2 H2O | cytosol | 1.16.3.1 | cnc:CNE_1c21530 | -
adenosylcobyric acid synthase (glutamine-hydrolysing) | Adenosyl cobyrinate diamide + 4 H2O + 4 ATP + 4 L-Glutamine <=> Adenosylcobyric acid + 4 ADP + 4 Phosphate + 4 L-Glutamate + 4 H+ | cytosol | 6.3.5.10 | mau:Micau_4971 | -
Coproporphyrinogen-Iii:S-Adenosyl-L-Methionine Oxidoreductase(Decarboxylating) | CoproporphyrinogenIII + 2 S-Adenosyl-L-methionine <=> ProtoporphyrinogenIX + 2 5'-Deoxyadenosine + 2 CO2 + 2 L-Methionine | cytosol | 1.3.98.3, 1.3.99.22 | dfo:Dform_00671 | -
CobT | Dimethylbenzimidazole + Nicotinate ribonucleotide <=> alpha-Ribazole 5'-phosphate + H+ + Niacin | cytosol | 2.4.2.21 | bpsa:BBU_1201 | -
S-Adenosyl-L-Methionine:Cobalt-Precorrin-5B (C1)-Methyltransferase | Cobalt-precorrin 5B + S-Adenosyl-L-methionine <=> Cobalt-precorrin 6 + S-Adenosyl-homocysteine + H+ | cytosol | 2.1.1.195 | pth:PTH_0951 | -
Anaerobic Cobalt Chelatase | Co2+ + Sirohydrochlorin <=> Cobalt-precorrin 2 + 2 H+ | cytosol | 4.99.1.3 | kal:KALB_1452 | -